SRR9220139.asm1 (Gibbons-Lab/2021_microbiome_course_data): Channel-type facilitator
Organism: an organism or community that the file does not name
3 reactions and 10 genes.
The model file names no subsystems; reactions are grouped by the subsystem or pathway that their identifiers have in BiGG, VMH, KEGG or MetaCyc, so a group may be only a fragment of its pathway.

reaction | equation | compartment | EC | gene rule | PMID
Kt3r: Potassium transport out via proton antiport | H+ [extracellular space] + Potassium [cytosol] → H+ [cytosol] + Potassium [extracellular space] | several | - | k141_153_91 | -
NARK: Nitrite transport, extracellular | Nitrite [cytosol] ⇌ Nitrite [extracellular space] | several | - | k141_153_43 or k141_153_62 or k141_218_30 or k141_62_5 or k141_89_9 | -
r2465_1: Cation Diffusion Facilitator (Cdf) Tcdb:2.A.4.2.3 | Zinc [extracellular space] → Zinc [cytosol] | several | - | k141_115_50 or k141_123_12 or k141_55_34 or k141_76_16 | -

Genes: k141_153_91, k141_153_43, k141_153_62, k141_218_30, k141_62_5, k141_89_9, k141_115_50, k141_123_12, k141_55_34, k141_76_16